Cardiolipin Biosynthesis CL(i-13:0/i-15:0/i-17:0/i-20:0) (SMP0058075, PW059000)

Organism: Homo sapiens
Category: Disease

Summary:
Cardiolipin (CL) is an important component of the inner mitochondrial membrane where it constitutes about 20% of the total lipid composition. It is essential for the optimal function of numerous enzymes that are involved in mitochondrial energy metabolism. (Wikipedia) Cardiolipin biosynthesis occurs mainly in the mitochondria, but there also exists an alternative synthesis route for CDP-diacylglycerol that takes place in the endoplasmic reticulum. This second route may supplement this pathway. All membrane-localized enzymes are coloured dark green in the image. First, dihydroxyacetone phosphate (or glycerone phosphate) from glycolysis is used by the cytosolic enzyme glycerol-3-phosphate dehydrogenase [NAD(+)] to synthesize sn-glycerol 3-phosphate. Second, the mitochondrial outer membrane enzyme glycerol-3-phosphate acyltransferase esterifies an acyl-group to the sn-1 position of sn-glycerol 3-phosphate to form 1-acyl-sn-glycerol 3-phosphate (lysophosphatidic acid or LPA). Third, the enzyme 1-acyl-sn-glycerol-3-phosphate acyltransferase converts LPA into phosphatidic acid (PA or 1,2-diacyl-sn-glycerol 3-phosphate) by esterifying an acyl-group to the sn-2 position of the glycerol backbone. PA is then transferred to the inner mitochondrial membrane to continue cardiolipin synthesis. Fourth, magnesium-dependent phosphatidate cytidylyltransferase catalyzes the conversion of PA into CDP-diacylglycerol. Fifth, CDP-diacylglycerol--glycerol-3-phosphate 3-phosphatidyltransferase synthesizes phosphatidylglycerophosphate (PGP). Sixth, phosphatidylglycerophosphatase and protein-tyrosine phosphatase dephosphorylates PGP to form phosphatidylglycerol (PG). Last, cardiolipin synthase catalyzes the synthesis of cardiolipin by transferring a phosphatidyl group from a second CDP-diacylglycerol to PG. It requires a divalent metal cation cofactor. Newly synthesized cardiolipins undergo remodeling, a process carried out by the enzyme tafazzin. A mutated tafazzin gene disrupts this post-synthetic remodeling and causes Barth syndrome (BTHS), an X-linked human disease (PMID: 16973164). BTHS patients seem to lack acyl specificity and consequently, many potential cardiolipin species can exist (PMID: 16226238).

Reactions:
1. NADH + Dihydroxyacetone phosphate + Hydrogen Ion => NAD + Glycerol 3-phosphate; enzyme: Glycerol-3-phosphate dehydrogenase [NAD(+)], cytoplasmic (GPD1)
2. Isotridecanoyl-CoA + Glycerol 3-phosphate => Coenzyme A + LPA(i-13:0/0:0); enzyme: Glycerol-3-phosphate acyltransferase 1, mitochondrial (GPAM)
3. LPA(i-13:0/0:0) + Isopentadecanoyl-CoA => Coenzyme A + PA(i-13:0/i-15:0); enzyme: 1-acyl-sn-glycerol-3-phosphate acyltransferase epsilon (AGPAT5)
4. PA(i-13:0/i-15:0) + Cytidine triphosphate => CDP-DG(i-13:0/i-15:0) + Pyrophosphate; enzyme: Phosphatidate cytidylyltransferase 2 (CDS2); EC 2.7.7.41
5. CDP-DG(i-13:0/i-15:0) + Glycerol 3-phosphate => Cytidine monophosphate + PGP(i-13:0/i-15:0); enzyme: CDP-diacylglycerol--glycerol-3-phosphate 3-phosphatidyltransferase, mitochondrial (PGS1); EC 2.7.8.5
6. Water + PGP(i-13:0/i-15:0) => PG(i-13:0/i-15:0) + Phosphate; enzyme: Phosphatidylglycerophosphatase and protein-tyrosine phosphatase 1 (PTPMT1)
7. PG(i-13:0/i-15:0) + CDP-DG(i-17:0/i-20:0) => Cytidine monophosphate + CL(i-13:0/i-15:0/i-17:0/i-20:0); enzyme: Cardiolipin synthase (CRLS1)

Linked pathways:
Glycolysis via Dihydroxyacetone phosphate

Proteins:
Phosphatidate cytidylyltransferase 2 (CDS2, O95674); Cardiolipin synthase (CRLS1, Q9UJA2); CDP-diacylglycerol--glycerol-3-phosphate 3-phosphatidyltransferase, mitochondrial (PGS1, Q32NB8); Glycerol-3-phosphate acyltransferase 1, mitochondrial (GPAM, Q9HCL2); Glycerol-3-phosphate dehydrogenase [NAD(+)], cytoplasmic (GPD1, P21695); Phosphatidylglycerophosphatase and protein-tyrosine phosphatase 1 (PTPMT1, Q8WUK0); 1-acyl-sn-glycerol-3-phosphate acyltransferase epsilon (AGPAT5, Q9NUQ2)

Metabolites:
CDP-DG(i-13:0/i-15:0); CDP-DG(i-17:0/i-20:0); CL(i-13:0/i-15:0/i-17:0/i-20:0); Coenzyme A; Cytidine monophosphate; Cytidine triphosphate; Dihydroxyacetone phosphate; Glycerol 3-phosphate; Hydrogen Ion; Isopentadecanoyl-CoA; Isotridecanoyl-CoA; LPA(i-13:0/0:0); NAD; NADH; PA(i-13:0/i-15:0); PG(i-13:0/i-15:0); PGP(i-13:0/i-15:0); Phosphate; Pyrophosphate; Water

References:
PMID 16678169, PMID 21173190, PMID 22409430, PMID 18238778, PMID 16460752, PMID 24549054, PMID 7772607, PMID 14702039, PMID 17974005